One subsystem of AGORA2 Lactobacillus paracasei subsp paracasei Lpp120, a genome-scale metabolic model of Lactobacillus paracasei subsp paracasei Lpp120, version 2.01: 3 reactions and 5 genes.
Reactions are grouped by the subsystem they have in other AGORA2 strains.

1. Trimetaphosphate hydrolase
   H2O + Trimetaphosphate <-> H+ + triphosphate(5-)  (cytoplasm)
   Genes: WP_003567256.1

2. triphosphoribosyl-dephospho-CoA synthase
   ATP + Dephospho-CoA + H+ <-> Adenine + 2-(5-triphosphoribosyl)-3-dephospho-CoA  (cytoplasm)
   Genes: LPP120_RS10275 or WP_003564957.1 or LPP120_RS01585

3. Peptide-methionine thioredoxin-disulfide S-oxidoreductase
   H2O + Peptide-L-methionine + Oxidized thioredoxin <-> Peptide-L-methionine (R)-S-oxide + Reduced thioredoxin  (cytoplasm)
   Genes: LPP120_RS07140

Genes: WP_003567256.1, LPP120_RS10275, WP_003564957.1, LPP120_RS01585, LPP120_RS07140

Subsystem: Others